Cardiolipin Biosynthesis CL(8:0/8:0/14:0/a-21:0) (SMP0345589)

Organism: Mus musculus
Category: Metabolite Pathway / Metabolic

Summary
Cardiolipin (CL) is an important component of the inner mitochondrial membrane where it constitutes about 20% of the total lipid composition. It is essential for the optimal function of numerous enzymes that are involved in mitochondrial energy metabolism (Wikipedia). Cardiolipin biosynthesis occurs mainly in the mitochondria, but there also exists an alternative synthesis route for CDP-diacylglycerol that takes place in the endoplasmic reticulum. This second route may supplement this pathway. All membrane-localized enzymes are coloured dark green in the image. First, dihydroxyacetone phosphate (or glycerone phosphate) from glycolysis is used by the cytosolic enzyme glycerol-3-phosphate dehydrogenase [NAD(+)] to synthesize sn-glycerol 3-phosphate. Second, the mitochondrial outer membrane enzyme glycerol-3-phosphate acyltransferase esterifies an acyl-group to the sn-1 position of sn-glycerol 3-phosphate to form 1-acyl-sn-glycerol 3-phosphate (lysophosphatidic acid or LPA). Third, the enzyme 1-acyl-sn-glycerol-3-phosphate acyltransferase converts LPA into phosphatidic acid (PA or 1,2-diacyl-sn-glycerol 3-phosphate) by esterifying an acyl-group to the sn-2 position of the glycerol backbone. PA is then transferred to the inner mitochondrial membrane to continue cardiolipin synthesis. Fourth, magnesium-dependent phosphatidate cytidylyltransferase catalyzes the conversion of PA into CDP-diacylglycerol. Fifth, CDP-diacylglycerol--glycerol-3-phosphate 3-phosphatidyltransferase synthesizes phosphatidylglycerophosphate (PGP). Sixth, phosphatidylglycerophosphatase and protein-tyrosine phosphatase dephosphorylates PGP to form phosphatidylglycerol (PG). Last, cardiolipin synthase catalyzes the synthesis of cardiolipin by transferring a phosphatidyl group from a second CDP-diacylglycerol to PG. It requires a divalent metal cation cofactor.

References
PMID 3027100, PMID 3755721, PMID 3015943, PMID 1721057, PMID 16682971, PMID 16141072